Path2Models BMID000000142612: Inositol phosphate metabolism
Organism: Neisseria meningitidis serogroup B (strain NZ-05/33)
4 reactions and 3 genes.
The model assigns no subsystems; reactions are grouped by the KEGG pathway of their KEGG reaction, so a group may be only a fragment of its pathway. Arrows are two-way because the pipeline did not curate directions.

- glycerone phosphate ⇌ D-glyceraldehyde 3-phosphate in the intracellular. D-glyceraldehyde-3-phosphate aldose-ketose-isomerase (EC 5.3.1.1), encoded by NMBNZ0533_0441.
- H2O + 1D-myo-inositol 3-phosphate(2-) ⇌ myo-inositol + phosphate in the intracellular. 1D-myo-Inositol 3-phosphate phosphohydrolase (EC 3.1.3.25), encoded by NMBNZ0533_0402 or NMBNZ0533_1334.
- H2O + 1D-myo-inositol 4-phosphate(2-) ⇌ myo-inositol + phosphate in the intracellular. 1D-myo-Inositol 4-phosphate phosphohydrolase (EC 3.1.3.25), encoded by NMBNZ0533_0402 or NMBNZ0533_1334.
- H2O + 1D-myo-inositol 1-phosphate(2-) ⇌ myo-inositol + phosphate in the intracellular. 1D-myo-Inositol 1-phosphate phosphohydrolase (EC 3.1.3.25), encoded by NMBNZ0533_0402 or NMBNZ0533_1334.

Genes: NMBNZ0533_0441, NMBNZ0533_0402, NMBNZ0533_1334